Pathway: Ribosome - Streptococcus constellatus subsp. pharyngis C818
KEGG pathway scos03010
Organism: Streptococcus constellatus subsp. pharyngis C818 (Prokaryotes > Bacteria > Bacilli > Streptococcus)
Derived from the reference map by orthology, which does not show that the pathway is active here.
Class: Genetic Information Processing > Translation

## Genes
  SCR2_0017: 16S ribosomal RNA [K01977]
  SCR2_0288: 16S ribosomal RNA [K01977]
  SCR2_1503: 16S ribosomal RNA [K01977]
  SCR2_1734: 16S ribosomal RNA [K01977]
  SCR2_0019: 23S ribosomal RNA [K01980]
  SCR2_0290: 23S ribosomal RNA [K01980]
  SCR2_1501: 23S ribosomal RNA [K01980]
  SCR2_1732: 23S ribosomal RNA [K01980]
  SCR2_0020: 5S ribosomal RNA [K01985]
  SCR2_0291: 5S ribosomal RNA [K01985]
  SCR2_1500: 5S ribosomal RNA [K01985]
  SCR2_1731: 5S ribosomal RNA [K01985]
  rpsA (SCR2_0893): 30S ribosomal protein S1 [K02945]
  rpsB (SCR2_0129): 30S ribosomal protein S2 [K02967]
  rpsC (SCR2_1755): 30S ribosomal protein S3 [K02982]
  rpsD (SCR2_1862): 30S ribosomal protein S4 [K02986]
  rpsE (SCR2_1744): 30S ribosomal protein S5 [K02988]
  rpsF (SCR2_0276): 30S ribosomal protein S6 [K02990]
  rpsG (SCR2_0197): 30S ribosomal protein S7 [K02992]
  rpsH (SCR2_1747): 30S ribosomal protein S8 [K02994]
  rpsI (SCR2_1604): 30S ribosomal protein S9 [K02996]
  rpsJ (SCR2_1762): 30S ribosomal protein S10 [K02946]
  rpsK (SCR2_1738): 30S ribosomal protein S11 [K02948]
  rpsL (SCR2_0196): 30S ribosomal protein S12 [K02950]
  rpsM (SCR2_1739): 30S ribosomal protein S13 [K02952]
  rpsN (SCR2_1748): 30S ribosomal protein S14 [K02954]
  rpsO (SCR2_1614): 30S ribosomal protein S15 [K02956]
  rpsP (SCR2_0810): 30S ribosomal protein S16 [K02959]
  rpsQ (SCR2_1752): 30S ribosomal protein S17 [K02961]
  rpsR (SCR2_0278): 30S ribosomal protein S18 [K02963]
  SCR2_1757: ribosomal protein S19P [K02965]
  rpsT (SCR2_0935): putative 30S ribosomal protein S20 [K02968]
  rpsU (SCR2_0822): 30S ribosomal protein S21 [K02970]
  rplA (SCR2_0548): 50S ribosomal protein L1 [K02863]
  rplB (SCR2_1758): 50S ribosomal protein L2 [K02886]
  rplC (SCR2_1761): 50S ribosomal protein L3 [K02906]
  rplD (SCR2_1760): 50S ribosomal protein L4 [K02926]
  rplE (SCR2_1749): 50S ribosomal protein L5 [K02931]
  rplF (SCR2_1746): 50S ribosomal protein L6 [K02933]
  rplI (SCR2_1866): 50S ribosomal protein L9 [K02939]
  rplJ (SCR2_0735): 50S ribosomal protein L10 [K02864]
  rplK (SCR2_0547): 50S ribosomal protein L11 [K02867]
  rplL (SCR2_0736): 50S ribosomal protein L7/L12 [K02935]
  rplM (SCR2_1605): 50S ribosomal protein L13 [K02871]
  rplN (SCR2_1751): 50S ribosomal protein L14 [K02874]
  rplO (SCR2_1743): 50S ribosomal protein L15 [K02876]
  rplP (SCR2_1754): 50S ribosomal protein L16 [K02878]
  rplQ (SCR2_1736): 50S ribosomal protein L17 [K02879]
  rplR (SCR2_1745): 50S ribosomal protein L18 [K02881]
  rplS (SCR2_0957): 50S ribosomal protein L19 [K02884]
  rplT (SCR2_1029): 50S ribosomal protein L20 [K02887]
  rplU (SCR2_1008): 50S ribosomal protein L21 [K02888]
  rplV (SCR2_1756): 50S ribosomal protein L22 [K02890]
  rplW (SCR2_1759): 50S ribosomal protein L23 [K02892]
  rplX (SCR2_1750): 50S ribosomal protein L24 [K02895]
  rpmA (SCR2_1006): 50S ribosomal protein L27 [K02899]
  rpmB (SCR2_0358): 50S ribosomal protein L28 [K02902]
  rpmC (SCR2_1753): 50S ribosomal protein L29 [K02904]
  rpmE (SCR2_1335): 50S ribosomal protein L31 [K02909]
  rpmF (SCR2_1825): 50S ribosomal protein L32 [K02911]
  rpmG1 (SCR2_0125): 50S ribosomal protein L33 [K02913]
  rpmG2 (SCR2_0784): 50S ribosomal protein L33 [K02913]
  rpmG3 (SCR2_1826): 50S ribosomal protein L33 [K02913]
  rpmH (SCR2_0181): ribosomal protein L34 [K02914]
  rpmI (SCR2_1030): 50S ribosomal protein L35 [K02916]
  rpmJ (SCR2_1740): 50S ribosomal protein L36 [K02919]
